Glycolysis/gluconeogenesis in Streptococcus pneumoniae GA19690
Subsystem of AGORA2 Streptococcus pneumoniae GA19690, a genome-scale metabolic model of Streptococcus pneumoniae GA19690, version 2.01. It holds 30 reactions and 31 genes.

- H2O + Salicin 6-phosphate => 2-(Hydroxymethyl)phenol + D-Glucose 6-phosphate in the cytosol. 6-phospho-beta-glucosidase (EC 3.2.1.86), encoded by SPAR59_RS06195 or SPAR59_RS05535 or SPAR59_RS04485. MetaNetX MNXR68225.
- D-Glucose 6-phosphate <=> beta-D-glucose 6-phosphate in the cytosol. alpha-D-Glucose 6-phosphate ketol-isomerase (EC 5.3.1.9), encoded by SPAR59_RS06590. MetaNetX MNXR69084.
- beta-D-glucose 6-phosphate <=> D-Fructose 6-phosphate in the cytosol. beta-D-Glucose 6-phosphate ketol-isomerase (EC 5.3.1.9), encoded by SPAR59_RS06590. MetaNetX MNXR82946.
- ATP + D-Fructose 6-phosphate => ADP + D-Fructose 1,6-bisphosphate + H+ in the cytosol. Phosphofructokinase (EC 2.7.1.11), encoded by 760800.3.949_22.peg. MetaNetX MNXR102507.
- D-Fructose 1,6-bisphosphate <=> Dihydroxyacetone phosphate + Glyceraldehyde 3-phosphate in the cytosol. Fructose-Bisphosphate Aldolase (EC 4.1.2.13), encoded by 760800.3.530_5.peg. Rhea 14732; KEGG R01068; MetaNetX MNXR99459.
- Dihydroxyacetone phosphate <=> Glyceraldehyde 3-phosphate in the cytosol. Triose-Phosphate Isomerase (EC 5.3.1.1), encoded by 760800.3.1585_45.peg. KEGG R01015; MetaNetX MNXR104918.
- Glyceraldehyde 3-phosphate + H2O + NADP+ => 3-Phospho-D-glycerate + 2 H+ + NADPH in the cytosol. glyceraldehyde-3-phosphate dehydrogenase (NADP+) irreversible, encoded by SPAR59_RS08820.
- 3-Phospho-D-glycerate + ATP <=> 3-Phospho-D-glyceroyl phosphate + ADP in the cytosol. Phosphoglycerate Kinase (EC 2.7.2.3), encoded by 760800.3.435_30.peg. Rhea 14804; KEGG R01512; MetaNetX MNXR102538.
- Glyceraldehyde 3-phosphate + NAD+ + phosphate <=> 3-Phospho-D-glyceroyl phosphate + H+ + NADH in the cytosol. Glyceraldehyde-3-Phosphate Dehydrogenase (EC 1.2.1.12, 1.2.1.59), no gene assigned. Rhea 10303; KEGG R01061; MetaNetX MNXR100040.
- Glyceraldehyde 3-phosphate + NADP+ + phosphate <=> 3-Phospho-D-glyceroyl phosphate + H+ + NADPH in the cytosol. D-Glyceraldehyde-3-phosphate:NADP+ oxidoreductase(phosphorylating) (EC 1.2.1.13, 1.2.1.59), encoded by 760800.3.1188_12.peg. MetaNetX MNXR50925.
- D-Glycerate 2-phosphate <=> 3-Phospho-D-glycerate in the cytosol. Phosphoglycerate Mutase (EC 5.4.2.1, 5.4.2.11, 5.4.2.12), encoded by 760800.3.1664_33.peg. Rhea 15904; KEGG R01518; MetaNetX MNXR102547.
- D-Glucose 6-phosphate <=> D-Fructose 6-phosphate in the cytosol. Glucose-6-Phosphate Isomerase (EC 5.3.1.9), encoded by 760800.3.726_27.peg. MetaNetX MNXR102535.
- D-Glucose 1-phosphate <=> D-Glucose 6-phosphate in the cytosol. Phosphoglucomutase (EC 5.4.2.2, 5.4.2.5, 5.4.2.8), encoded by SPAR59_RS10290 or SPAR59_RS04705. KEGG R08639; MetaNetX MNXR102548.
- H2O + Salicin 6-phosphate => 2-(Hydroxymethyl)phenol + beta-D-glucose 6-phosphate in the cytosol. Salicin 6 phosphate glucohydrolase (EC 3.2.1.86), encoded by SPAR59_RS04485 or SPAR59_RS05535 or SPAR59_RS06195. MetaNetX MNXR54928.
- Arbutin 6-phosphate + H2O => D-Glucose 6-phosphate + Hydroquinone in the cytosol. Arbutin 6-phosphate glucohydrolase (EC 3.2.1.86), encoded by SPAR59_RS06195 or SPAR59_RS05535 or SPAR59_RS04485. MetaNetX MNXR80352.
- Arbutin 6-phosphate + H2O => beta-D-glucose 6-phosphate + Hydroquinone in the cytosol. Arbutin 6-phosphate glucohydrolase (EC 3.2.1.86), encoded by SPAR59_RS06195 or SPAR59_RS05535 or SPAR59_RS04485. MetaNetX MNXR79708.
- Acetate + ATP + CoA => Acetyl-CoA + AMP + Diphosphate in the cytosol. Acetyl Coenzyme A Synthetase (EC 6.2.1.1), no gene assigned. Rhea 23179; KEGG R00235; MetaNetX MNXR95413.
- S-Acetyldihydrolipoamide + CoA <=> Acetyl-CoA + dihydrolipoamide in the cytosol. pyruvate dehydrogenase (dihydrolipoamide) reversible (EC 2.3.1.12), encoded by SPAR59_RS08940. MetaNetX MNXR55828.
- dihydrolipoamide + NAD+ => H+ + lipoamide + NADH in the cytosol. pyruvate dehydrogenase (dihydrolipoamide dehydrogenase) (EC 1.8.1.4), encoded by SPAR59_RS08935 or SPAR59_RS10730. MetaNetX MNXR55548.
- Ethanol + NAD+ <=> Acetaldehyde + H+ + NADH in the cytosol. alcohol dehydrogenase (ethanol) (EC 1.1.1.1, 1.1.1.71), encoded by SPAR59_RS11965 or SPAR59_RS04425 or SPAR59_RS12915. Rhea 25293; KEGG R00754; MetaNetX MNXR95725.
- 6-Phospho-beta-D-glucosyl-(1,4)-D-glucose + H2O => D-Glucose 6-phosphate + D-glucose in the cytosol. 6-phospho-beta-glucosidase (EC 3.2.1.86), encoded by SPAR59_RS06195 or SPAR59_RS04485 or SPAR59_RS05535. MetaNetX MNXR93692.
- beta D-glucose <=> D-glucose in the cytosol. aldose 1-epimerase (glucose), reversible (EC 5.1.3.3), encoded by SPAR59_RS03390. MetaNetX MNXR93728.
- ATP + D-glucose => ADP + D-Glucose 6-phosphate + H+ in the cytosol. Hexokinase (D-Glucose:ATP) (EC 2.7.1.1, 2.7.1.2), encoded by SPAR59_RS05930. Rhea 17828; KEGG R00299; MetaNetX MNXR100612.
- D-Glycerate 2-phosphate <=> H2O + Phosphoenolpyruvate in the cytosol. Enolase (EC 4.2.1.11), encoded by 760800.3.1108_3.peg or 760800.3.1197_3.peg. Rhea 10167; KEGG R00658; MetaNetX MNXR97932.
- ADP + H+ + Phosphoenolpyruvate => ATP + Pyruvate in the cytosol. Pyruvate Kinase (EC 2.7.1.40), encoded by 760800.3.950_36.peg. Rhea 18160; KEGG R00200; MetaNetX MNXR103371.
- L-lactate + NAD+ <=> H+ + NADH + Pyruvate in the cytosol. L-Lactate Dehydrogenase (EC 1.1.1.27), encoded by SPAR59_RS09180. Rhea 23447; KEGG R00703; MetaNetX MNXR101040.
- ATP + D-Fructose 1-phosphate => ADP + D-Fructose 1,6-bisphosphate + H+ in the cytosol. fructose-1-phosphate kinase (EC 2.7.1.56), encoded by SPAR59_RS09055 and SPAR59_RS07565. MetaNetX MNXR2301.
- ATP + D-Glucose 1-phosphate + H+ => ADP alpha-D-glucoside(2-) + Diphosphate in the cytosol. glucose-1-phosphate adenylyltransferase (EC 2.7.7.27), encoded by SPAR59_RS08830 and SPAR59_RS08835. MetaNetX MNXR33815.
- ATP + beta D-glucose => ADP + beta-D-glucose 6-phosphate + H+ in the cytosol. ATPD-glucose 6-phosphotransferase (EC 2.7.1.1), encoded by SPAR59_RS05930. MetaNetX MNXR5673.
- ATP + D-Tagatose 6-phosphate => ADP + H+ + D-Tagatose 1,6-biphosphate in the cytosol. Phosphofructokinase (EC 2.7.1.11), encoded by (SPAR59_RS09055 and SPAR59_RS07565) or SPAR59_RS07670. MetaNetX MNXR4173.